Pentose and glucuronate interconversions in Rubrobacter radiotolerans
Subsystem of KBase model GCF_000661895.1, a genome-scale metabolic model of Rubrobacter radiotolerans. It holds 3 reactions and 3 genes.
The model file names no subsystems; reactions are grouped by the subsystem or pathway that their identifiers have in BiGG, VMH, KEGG or MetaCyc, so a group may be only a fragment of its pathway.

reaction | equation | compartment | EC | gene rule | PMID
rxn01114_c0: ATP:D-ribulose 5-phosphotransferase | ATP + D-Ribulose ⇌ ADP + H+ + D-Ribulose5-phosphate | cytosol | 2.7.1.16, 2.7.1.47 | RRADSPS_RS15225 and RRADSPS_RS15180 | -
rxn01763_c0: ATP:L-ribulose 5-phosphotransferase | ATP + L-Ribulose ⇌ ADP + H+ + L-ribulose-5-phosphate | cytosol | 2.7.1.16 | RRADSPS_RS15225 and RRADSPS_RS15180 | -
rxn01291_c0: L-Arabitol:NADP+ 1-oxidoreductase | NADP + L-Lyxitol ⇌ NADPH + H+ + L-Arabinose | cytosol | 1.1.1.21 | RRADSPS_RS15430 | -

Genes: RRADSPS_RS15225, RRADSPS_RS15180, RRADSPS_RS15430